Transport, ER to ER membrane in Yarrowia lipolytica
Subsystem of Genome-scale model of Yarrowia lipolytica W29 (yhong075-sketch/iyali26_gem), a genome-scale metabolic model of Yarrowia lipolytica. It holds 4 reactions.

1. lignoceric acid transport, ER membrane-ER
   lignoceric acid [endosomal membrane] <-> lignoceric acid [endoplasmic reticulum]

2. cerotic acid transport, ER membrane-ER
   cerotic acid [endosomal membrane] <-> cerotic acid [endoplasmic reticulum]

3. ergosterol transport, ER-ER membrane
   ergosterol [endoplasmic reticulum] <-> ergosterol [endosomal membrane]

4. phosphate transport, ER-ER membrane
   phosphate [endoplasmic reticulum] -> phosphate [endosomal membrane]